zeta_proteobacterium_SCGC_AB-137-I08_SEED_model (sandialabs/RetSynth): Purine metabolism
Organism: an organism or community that the file does not name
33 reactions and 36 genes.
The model file names no subsystems; reactions are grouped by the subsystem or pathway that their identifiers have in BiGG, VMH, KEGG or MetaCyc, so a group may be only a fragment of its pathway.

1. ATP:sulfate adenylyltransferase (rxn00379_c0), EC 2.7.7.4
   H+ + ATP + Sulfate <-> APS + PPi  (cytosol_0)
   Genes: (kb|g.29778.CDS.748 or kb|g.29778.CDS.45) or (kb|g.29778.CDS.150 or kb|g.29778.CDS.358)

2. ATP:adenylylsulfate 3'-phosphotransferase (rxn00361_c0), EC 2.7.1.25
   ATP + APS <-> 3-phosphoadenylylsulfate + ADP  (cytosol_0)
   Genes: kb|g.29778.CDS.835 or kb|g.29778.CDS.1968

3. ATP:GTP 3'-pyrophosphotransferase (rxn00303_c0), EC 2.7.6.5
   ATP + GTP <-> AMP + Guanosine 5'-triphosphate,3'-diphosphate  (cytosol_0)
   Genes: kb|g.29778.CDS.2120 or kb|g.29778.CDS.160

4. Guanosine-3',5'-bis(diphosphate) 3'-pyrophosphohydrolase (rxn00242_c0), EC 3.1.7.2
   Guanosine 3',5'-bis(diphosphate) + H2O -> PPi + GDP  (cytosol_0)
   Genes: kb|g.29778.CDS.2120

5. IMP 1,2-hydrolase (decyclizing) (rxn00832_c0), EC 3.5.4.10
   IMP + H2O <-> FAICAR  (cytosol_0)
   Genes: kb|g.29778.CDS.84 and kb|g.29778.CDS.84

6. 10-Formyltetrahydrofolate:5'-phosphoribosyl-5-amino-4- (rxn03137_c0), EC 2.1.2.3
   10-Formyltetrahydrofolate + AICAR <-> Tetrahydrofolate + FAICAR  (cytosol_0)
   Genes: kb|g.29778.CDS.84 and kb|g.29778.CDS.84

7. 10-Formyltetrahydrofolate:5'-phosphoribosylglycinamide (rxn03004_c0), EC 2.1.2.2
   10-Formyltetrahydrofolate + GAR <-> H+ + Tetrahydrofolate + N-Formyl-GAR  (cytosol_0)
   Genes: kb|g.29778.CDS.787

8. 5'-Phosphoribosylformylglycinamide:L-glutamine amido-ligase (rxn03084_c0), EC 6.3.5.3
   ATP + H2O + L-Glutamine + N-Formyl-GAR -> H+ + 5'-Phosphoribosylformylglycinamidine + Phosphate + L-Glutamate + ADP  (cytosol_0)
   Genes: unknown gene and kb|g.29778.CDS.2020 and kb|g.29778.CDS.2020

9. 2-(Formamido)-N1-(5-phosphoribosyl)acetamidine cyclo-ligase (rxn02937_c0), EC 6.3.3.1
   ATP + 5'-Phosphoribosylformylglycinamidine <-> H+ + Phosphate + ADP + AIR  (cytosol_0)
   Genes: kb|g.29778.CDS.551 or kb|g.29778.CDS.422

10. ATP:AMP phosphotransferase (rxn01127_c0), EC 2.7.4.3
   dAMP + ATP <-> dADP + ADP  (cytosol_0)
   Genes: kb|g.29778.CDS.416 or kb|g.29778.CDS.692

11. ATP:nucleoside-diphosphate phosphatransferase (rxn00839_c0), EC 2.7.4.6
   ATP + dADP <-> dATP + ADP  (cytosol_0)
   Genes: kb|g.29778.CDS.1492

12. ATP:(d)GMP phosphotransferase (rxn00239_c0), EC 2.7.4.8
   ATP + GMP <-> ADP + GDP  (cytosol_0)
   Genes: kb|g.29778.CDS.2160

13. 1-(5-Phosphoribosyl)-5-amino-4-carboxyimidazole:L-aspartate ligase (rxn03147_c0), EC 6.3.2.6
   5'-Phosphoribosyl-4-carboxy-5-aminoimidazole + ATP + L-Aspartate -> 2 H+ + Phosphate + ADP + SAICAR  (cytosol_0)
   Genes: kb|g.29778.CDS.1365

14. 1-(5'-Phosphoribosyl)-5-amino-4-(N-succinocarboxamide)-imidazole (rxn03136_c0), EC 4.3.2.2
   SAICAR <-> AICAR + Fumarate  (cytosol_0)
   Genes: kb|g.29778.CDS.821

15. N6-(1,2-Dicarboxyethyl)AMP AMP-lyase (rxn00800_c0), EC 4.3.2.2
   Adenylosuccinate <-> AMP + Fumarate  (cytosol_0)
   Genes: kb|g.29778.CDS.821

16. P1,P4-Bis(5'-nucleosyl)-tetraphosphate nucleotidebisphosphohydrolase (rxn00095_c0), EC 3.6.1.41
   H2O + AppppA -> 2 ADP  (cytosol_0)
   Genes: kb|g.29778.CDS.1104

17. ATP:nucleoside-diphosphate phosphatransferase (rxn00515_c0), EC 2.7.4.6
   ATP + IDP <-> ITP + ADP  (cytosol_0)
   Genes: kb|g.29778.CDS.1492

18. Xanthine:NAD+ oxidoreductase (rxn01297_c0), EC 1.1.1.204
   HYXN + H2O + NAD <-> H+ + XAN + NADH  (cytosol_0)
   Genes: kb|g.29778.CDS.325

19. xanthine:NAD+ oxidoreductase (rxn01522_c0), EC 1.1.1.204
   XAN + H2O + NAD -> H+ + Urate + NADH  (cytosol_0)
   Genes: unknown gene and kb|g.29778.CDS.325 and unknown gene

20. 5-Phosphoribosylamine:pyrophosphate phosphoribosyltransferase (rxn00790_c0), EC 2.4.2.14
   H2O + L-Glutamine + PRPP -> 5-Phosphoribosylamine + PPi + L-Glutamate  (cytosol_0)
   Genes: kb|g.29778.CDS.661 or kb|g.29778.CDS.894

21. 5-Phospho-D-ribosylamine:glycine ligase (ADP-forming) (rxn02895_c0), EC 6.3.4.13
   ATP + 5-Phosphoribosylamine + Glycine -> H+ + GAR + Phosphate + ADP  (cytosol_0)
   Genes: kb|g.29778.CDS.1465

22. IMP:NAD+ oxidoreductase (rxn00834_c0), EC 1.1.1.205
   IMP + H2O + NAD <-> H+ + XMP + NADH  (cytosol_0)
   Genes: kb|g.29778.CDS.1973

23. ATP:AMP phosphotransferase (rxn00097_c0), EC 2.7.4.3
   AMP + ATP <-> 2 ADP  (cytosol_0)
   Genes: kb|g.29778.CDS.416 or kb|g.29778.CDS.692

24. 1-(5-Phospho-D-ribosyl)-5-amino-4-imidazolecarboxylate carboxy-lyase (rxn02938_c0), EC 4.1.1.21
   5'-Phosphoribosyl-4-carboxy-5-aminoimidazole + H+ -> CO2 + AIR  (cytosol_0)
   Genes: kb|g.29778.CDS.1805

25. AMP:pyrophosphate phosphoribosyltransferase (rxn00139_c0), EC 2.4.2.7
   Adenine + PRPP -> AMP + PPi  (cytosol_0)
   Genes: kb|g.29778.CDS.1807 or kb|g.29778.CDS.1593

26. IMP:L-aspartate ligase (GDP-forming) (rxn00838_c0), EC 6.3.4.4
   IMP + L-Aspartate + GTP -> 2 H+ + Phosphate + Adenylosuccinate + GDP  (cytosol_0)
   Genes: kb|g.29778.CDS.1123

27. ATP pyrophosphate-lyase (cyclizing) (rxn00065_c0), EC 4.6.1.1
   ATP -> cAMP + PPi  (cytosol_0)
   Genes: kb|g.29778.CDS.485 or kb|g.29778.CDS.1275 or kb|g.29778.CDS.326 or kb|g.29778.CDS.1066 or kb|g.29778.CDS.1509 or kb|g.29778.CDS.1739 or kb|g.29778.CDS.1713

28. ATP:(d)GMP phosphotransferase (rxn01509_c0), EC 2.7.4.8
   dGMP + ATP <-> dGDP + ADP  (cytosol_0)
   Genes: kb|g.29778.CDS.2160

29. ATP:nucleoside-diphosphate phosphatransferase (rxn01353_c0), EC 2.7.4.6
   ATP + dGDP <-> dGTP + ADP  (cytosol_0)
   Genes: kb|g.29778.CDS.1492

30. ATP:nucleoside-diphosphate phosphatransferase (rxn00237_c0), EC 2.7.4.6
   ATP + GDP <-> GTP + ADP  (cytosol_0)
   Genes: kb|g.29778.CDS.1492

31. ATP phosphohydrolase (protein-secreting) (rxn00062_c0), EC 3.6.3.50
   ATP + H2O -> H+ + Phosphate + ADP  (cytosol_0)
   Genes: unknown gene

32. rxn04457 (rxn04457_c0)
   H+ + 5-Hydroxy-2-oxo-4-ureido-2,5-dihydro-1H-imidazole-5-carboxylate -> CO2 + (R)-Allantoin  (cytosol_0)
   Genes: unknown gene

33. rxn04456 (rxn04456_c0), EC 4.1.1.-
   H+ + 5-Hydroxy-2-oxo-4-ureido-2,5-dihydro-1H-imidazole-5-carboxylate -> Allantoin + CO2  (cytosol_0)
   Genes: unknown gene